S-adenosyl-L-methionine cycle II in Phenylobacterium zucineum
Subsystem of Phenylobacterium-zucineum (paromita98/RECONSTRUCTION-OF-GENOME-SCALE-METABOLIC-MODEL), a genome-scale metabolic model of Phenylobacterium zucineum. It holds 4 reactions and 3 genes.

reaction | equation | compartment | EC | gene rule | PMID
5-Methyltetrahydropteroyltri-L-glutamate:L-homocysteine S-methyltransferase | Homocysteine + 5-Methyltetrahydropteroyltri-L-glutamate -> L-Methionine + Tetrahydropteroyltri-L-glutamate | cytosol | 2.1.1.14 | - | -
ATP:L-methionine S-adenosyltransferase | H2O + ATP + L-Methionine -> H+ + Phosphate + PPi + S-Adenosyl-L-methionine | cytosol | 2.5.1.6, 2.4.2.13 | NC_011143_1_239990_238830 or NC_011144_1_3902314_3901106 | -
5-methyltetrahydropteroyltri-L-glutamate:L-selenohomocysteine Se-methyltransferase | 5-Methyltetrahydropteroyltri-L-glutamate + Selenohomocysteine <-> Tetrahydropteroyltri-L-glutamate + Selenomethionine | cytosol | 2.1.1.13 | NC_011144_1_3040373_3036810 | -
ATP:L-selenomethione S-adenosyltransferase | H2O + ATP + Selenomethionine -> H+ + Phosphate + PPi + Se-Adenosylselenomethionine | cytosol | 2.5.1.6, 2.4.2.13 | NC_011143_1_239990_238830 or NC_011144_1_3902314_3901106 | -

Genes: NC_011143_1_239990_238830, NC_011144_1_3902314_3901106, NC_011144_1_3040373_3036810